Cardiolipin Biosynthesis CL(i-12:0/18:0/i-24:0/a-25:0) (SMP0240030)

Organism: Homo sapiens
Category: Metabolite Pathway / Metabolic

Summary
Cardiolipin (CL) is an important component of the inner mitochondrial membrane where it constitutes about 20% of the total lipid composition. It is essential for the optimal function of numerous enzymes that are involved in mitochondrial energy metabolism (Wikipedia). Cardiolipin biosynthesis occurs mainly in the mitochondria, but there also exists an alternative synthesis route for CDP-diacylglycerol that takes place in the endoplasmic reticulum. This second route may supplement this pathway. All membrane-localized enzymes are coloured dark green in the image. First, dihydroxyacetone phosphate (or glycerone phosphate) from glycolysis is used by the cytosolic enzyme glycerol-3-phosphate dehydrogenase [NAD(+)] to synthesize sn-glycerol 3-phosphate. Second, the mitochondrial outer membrane enzyme glycerol-3-phosphate acyltransferase esterifies an acyl-group to the sn-1 position of sn-glycerol 3-phosphate to form 1-acyl-sn-glycerol 3-phosphate (lysophosphatidic acid or LPA). Third, the enzyme 1-acyl-sn-glycerol-3-phosphate acyltransferase converts LPA into phosphatidic acid (PA or 1,2-diacyl-sn-glycerol 3-phosphate) by esterifying an acyl-group to the sn-2 position of the glycerol backbone. PA is then transferred to the inner mitochondrial membrane to continue cardiolipin synthesis. Fourth, magnesium-dependent phosphatidate cytidylyltransferase catalyzes the conversion of PA into CDP-diacylglycerol. Fifth, CDP-diacylglycerol--glycerol-3-phosphate 3-phosphatidyltransferase synthesizes phosphatidylglycerophosphate (PGP). Sixth, phosphatidylglycerophosphatase and protein-tyrosine phosphatase dephosphorylates PGP to form phosphatidylglycerol (PG). Last, cardiolipin synthase catalyzes the synthesis of cardiolipin by transferring a phosphatidyl group from a second CDP-diacylglycerol to PG. It requires a divalent metal cation cofactor.

Reactions among these elements
1. Dihydroxyacetone phosphate + NADH => Glycerol 3-phosphate + NAD; catalyst: Glycerol-3-phosphate dehydrogenase [NAD(+)], cytoplasmic (GPD1)
2. Isododecanoyl-CoA + Glycerol 3-phosphate => Coenzyme A + LysoPA(i-12:0/0:0); catalyst: Glycerol-3-phosphate acyltransferase (GPAM)

Proteins
Glycerol-3-phosphate dehydrogenase [NAD(+)], cytoplasmic (GPD1, P21695); 1-Acyl-sn-glycerol-3-phosphate acyltransferase epsilon (AGPAT5, Q9NUQ2); Phosphatidate cytidylyltransferase 2 (CDS2, O95674); CDP-diacylglycerol--glycerol-3-phosphate 3-phosphatidyltransferase, mitochondrial (PGS1, Q32NB8); Phosphatidylglycerophosphatase and protein-tyrosine phosphatase 1 (PTPMT1, Q8WUK0); Cardiolipin synthase (CRLS1, Q9UJA2); Glycerol-3-phosphate acyltransferase

Genes in the diagram
GPAM

Metabolites
CDP-DG(i-24:0/a-25:0); Coenzyme A; Cytidine monophosphate; Cytidine triphosphate; Dihydroxyacetone phosphate; Glycerol 3-phosphate; Hydrogen Ion; Isododecanoyl-CoA; LysoPA(i-12:0/0:0); NAD; NADH; PG(16:0/16:0); Phosphate; Pyrophosphate; Stearoyl-CoA; Water

References
PMID 16678169, PMID 21173190, PMID 22409430, PMID 18238778, PMID 16460752, PMID 24549054, PMID 7772607, PMID 14702039, PMID 17974005